# Lysine biosynthesis - Mycobacterium tuberculosis CCDC5079
KEGG pathway mtur00300
Organism: Mycobacterium tuberculosis CCDC5079 (Prokaryotes > Bacteria > Actinomycetota > Mycobacterium)
Projected from a reference pathway through KEGG orthologs, so not all of it need apply to this organism.
Class: Metabolism > Amino acid metabolism

[Lysine biosynthesis, succinyl-DAP pathway, aspartate => lysine (module M00016, complete in this genome)]
Step 1: L-Aspartate => 4-Phospho-L-aspartate. ATP + L-Aspartate <=> ADP + 4-Phospho-L-aspartate (R00480, EC 2.7.2.4). Catalysed by aspartate kinase: ask (CFBS_3931).
Step 2: 4-Phospho-L-aspartate => L-Aspartate 4-semialdehyde. L-Aspartate 4-semialdehyde + Orthophosphate + NADP+ <=> 4-Phospho-L-aspartate + NADPH + H+ (R02291, EC 1.2.1.11). Catalysed by aspartate-semialdehyde dehydrogenase: asd (CFBS_3930).
Step 3: L-Aspartate 4-semialdehyde => (2S,4S)-4-Hydroxy-2,3,4,5-tetrahydrodipicolinate. L-Aspartate 4-semialdehyde + Pyruvate <=> (2S,4S)-4-Hydroxy-2,3,4,5-tetrahydrodipicolinate + H2O (R10147, EC 4.3.3.7). Catalysed by 4-hydroxy-tetrahydrodipicolinate synthase: dapA (CFBS_2906).
Step 4: (2S,4S)-4-Hydroxy-2,3,4,5-tetrahydrodipicolinate => 2,3,4,5-Tetrahydrodipicolinate. 2,3,4,5-Tetrahydrodipicolinate + NAD+ + H2O <=> (2S,4S)-4-Hydroxy-2,3,4,5-tetrahydrodipicolinate + NADH + H+ (R04198, EC 1.17.1.8). Catalysed by 4-hydroxy-tetrahydrodipicolinate reductase: dapB (CFBS_2930). Alternatively: 2,3,4,5-Tetrahydrodipicolinate + NADP+ + H2O <=> (2S,4S)-4-Hydroxy-2,3,4,5-tetrahydrodipicolinate + NADPH + H+ (R04199, EC 1.17.1.8). Catalysed by 4-hydroxy-tetrahydrodipicolinate reductase: dapB.
Step 5: 2,3,4,5-Tetrahydrodipicolinate => N-Succinyl-2-L-amino-6-oxoheptanedioate. Succinyl-CoA + 2,3,4,5-Tetrahydrodipicolinate + H2O <=> CoA + N-Succinyl-2-L-amino-6-oxoheptanedioate (R04365, EC 2.3.1.117). Catalysed by 2,3,4,5-tetrahydropyridine-2,6-dicarboxylate N-succinyltransferase: CFBS_1279.
Step 6: N-Succinyl-2-L-amino-6-oxoheptanedioate <=> N-Succinyl-LL-2,6-diaminoheptanedioate. N-Succinyl-LL-2,6-diaminoheptanedioate + 2-Oxoglutarate <=> N-Succinyl-2-L-amino-6-oxoheptanedioate + L-Glutamate (R04475, EC 2.6.1.17). Catalysed by acetylornithine/N-succinyldiaminopimelate aminotransferase: argD (CFBS_1746); N-succinyldiaminopimelate aminotransferase: CFBS_0901.
Step 7: N-Succinyl-LL-2,6-diaminoheptanedioate => LL-2,6-Diaminoheptanedioate. N-Succinyl-LL-2,6-diaminoheptanedioate + H2O <=> Succinate + LL-2,6-Diaminoheptanedioate (R02734, EC 3.5.1.18). Catalysed by succinyl-diaminopimelate desuccinylase: dapE (CFBS_1280).
Step 8: LL-2,6-Diaminoheptanedioate <=> meso-2,6-Diaminoheptanedioate (R02735, EC 5.1.1.7). Catalysed by diaminopimelate epimerase: dapF (CFBS_2878).
Step 9: meso-2,6-Diaminoheptanedioate => L-Lysine. meso-2,6-Diaminoheptanedioate <=> L-Lysine + CO2 (R00451, EC 4.1.1.20). Catalysed by diaminopimelate decarboxylase: lysA (CFBS_1375).

[Further reactions]
meso-2,6-Diaminoheptanedioate => UDP-N-acetylmuramoyl-L-alanyl-gamma-D-glutamyl-meso-2,6-diaminopimelate. ATP + UDP-N-acetylmuramoyl-L-alanyl-D-glutamate + meso-2,6-Diaminoheptanedioate <=> ADP + Orthophosphate + UDP-N-acetylmuramoyl-L-alanyl-gamma-D-glutamyl-meso-2,6-diaminopimelate (R02788, EC 6.3.2.13). Catalysed by UDP-N-acetylmuramoyl-L-alanyl-D-glutamate--2,6-diaminopimelate ligase: murE (CFBS_2287).
UDP-N-acetylmuramoyl-L-alanyl-gamma-D-glutamyl-meso-2,6-diaminopimelate => UDP-N-acetylmuramoyl-L-alanyl-D-glutamyl-6-carboxy-L-lysyl-D-alanyl-D-alanine. ATP + UDP-N-acetylmuramoyl-L-alanyl-gamma-D-glutamyl-meso-2,6-diaminopimelate + D-Alanyl-D-alanine <=> ADP + Orthophosphate + UDP-N-acetylmuramoyl-L-alanyl-D-glutamyl-6-carboxy-L-lysyl-D-alanyl-D-alanine (R04617, EC 6.3.2.10). Catalysed by UDP-N-acetylmuramoyl-tripeptide--D-alanyl-D-alanine ligase: murF (CFBS_2286).
L-Homoserine <=> L-Aspartate 4-semialdehyde. L-Homoserine + NAD+ <=> L-Aspartate 4-semialdehyde + NADH + H+ (R01773, EC 1.1.1.3). Catalysed by homoserine dehydrogenase: thrA (CFBS_1376).
L-Homoserine <=> L-Aspartate 4-semialdehyde. L-Homoserine + NADP+ <=> L-Aspartate 4-semialdehyde + NADPH + H+ (R01775, EC 1.1.1.3). Catalysed by homoserine dehydrogenase: thrA.

[Compounds on the reference map, across all species]
Acetyl-CoA; 2-Oxoglutarate; L-Lysine; L-Aspartate; L-Homoserine; 2-Oxoadipate; L-Aspartate 4-semialdehyde; N6-(L-1,3-Dicarboxypropyl)-L-lysine; LL-2,6-Diaminoheptanedioate; meso-2,6-Diaminoheptanedioate; L-2-Aminoadipate; (R)-2-Hydroxybutane-1,2,4-tricarboxylate; 4-Phospho-L-aspartate; L-2-Amino-6-oxoheptanedioate; 2,3,4,5-Tetrahydrodipicolinate; (Z)-But-1-ene-1,2,4-tricarboxylate; L-2-Aminoadipate 6-semialdehyde; N6-Acetyl-LL-2,6-diaminoheptanedioate; N-Succinyl-LL-2,6-diaminoheptanedioate; N-Succinyl-2-L-amino-6-oxoheptanedioate; UDP-N-acetylmuramoyl-L-alanyl-gamma-D-glutamyl-meso-2,6-diaminopimelate; UDP-N-acetylmuramoyl-L-alanyl-D-glutamyl-6-carboxy-L-lysyl-D-alanyl-D-alanine; alpha-Aminoadipoyl-S-acyl enzyme; N-Acetyl-L-2-amino-6-oxopimelate; L-2-Aminoadipate adenylate; Homoisocitrate; L-Pyrrolysine; LysW-gamma-L-alpha-aminoadipate; LysW-gamma-L-alpha-aminoadipyl 6-phosphate; LysW-gamma-L-alpha-aminoadipate 6-semialdehyde; LysW-gamma-L-lysine; (2S,4S)-4-Hydroxy-2,3,4,5-tetrahydrodipicolinate; (2R,3R)-3-Methylornithine; (2R,3R)-3-Methylornithinyl-N6-lysine; (2R,3R)-3-Methylglutamyl-5-semialdehyde-N6-lysine

[Modules complete in this genome]
Lysine biosynthesis, succinyl-DAP pathway, aspartate => lysine (M00016)

[Related pathways]
Glycolysis / Gluconeogenesis; Citrate cycle (TCA cycle); Alanine, aspartate and glutamate metabolism; Glycine, serine and threonine metabolism; Lysine degradation; Peptidoglycan biosynthesis; Pyruvate metabolism
